Quinone Biosynthesis in Saccharomyces cerevisiae S288C
Subsystem of Results_151006_Anaerobic_0.25_iMM904_NADcorrected_1127_FTHFLm_g_m_n_c (tlawrence3/Tasmanian-Devil), a genome-scale metabolic model of Saccharomyces cerevisiae S288C. It holds 9 reactions and 9 genes.
The model file names no subsystems; reactions are grouped by the subsystem or pathway that their identifiers have in BiGG, VMH, KEGG or MetaCyc, so a group may be only a fragment of its pathway.

1. S adenosyl L methionine3 hexaprenyl 4 5 dihydroxylate O methyltransferase  mitochondrial (R_3DH5HPBMTm), EC 2.1.1.114
   3 Hexaprenyl 4 5 dihydroxybenzoate + S Adenosyl L methionine → 3 Hexaprenyl 4 hydroxy 5 methoxybenzoate + S Adenosyl L homocysteine  (mitochondrion)
   Genes: COQ3 [YOL096C] and COQ4 [YDR204W] and COQ5 [YML110C] and COQ6 [YGR255C] and CAT5 [YOR125C] and COQ8 [YGL119W] and COQ9 [YLR201C]

2. 3 Hexaprenyl 4 hydroxy 5 methoxybenzoate decarboxylase  mitochondrial (R_3HPH5MBDCm), EC 4.1.1
   3 Hexaprenyl 4 hydroxy 5 methoxybenzoate → 2 Hexaprenyl 6 methoxyphenol + CO2  (mitochondrion)

3. 2 Hexaprenyl 6 methoxyphenol monooxygenase  mitochondrial (R_2HP6MPMOm)
   2 Hexaprenyl 6 methoxyphenol → 2 Hexaprenyl 6 methoxy 1 4 benzoquinone  (mitochondrion)
   Genes: COQ3 [YOL096C] and COQ4 [YDR204W] and COQ5 [YML110C] and COQ6 [YGR255C] and CAT5 [YOR125C] and COQ8 [YGL119W] and COQ9 [YLR201C]

4. 2 hexaprenyl 6 methoxy 1 4 benzoquinone methyltransferase  mitochondrial (R_2HPMBQMTm)
   2 Hexaprenyl 6 methoxy 1 4 benzoquinone + S Adenosyl L methionine → 2 hexaprenyl 3 methyl 6 methoxy 1 4 benzoquinone + S Adenosyl L homocysteine  (mitochondrion)
   Genes: COQ3 [YOL096C] and COQ4 [YDR204W] and COQ5 [YML110C] and COQ6 [YGR255C] and CAT5 [YOR125C] and COQ8 [YGL119W] and COQ9 [YLR201C]

5. 2 hexaprenyl 3 methyl 6 methoxy 1 4 benzoquinone monooxygenase  mitochondrial (R_2HPMMBQMOm)
   2 hexaprenyl 3 methyl 6 methoxy 1 4 benzoquinone → 2 hexaprenyl 3 methyl 5 hydroxy 6 methoxy 1 4 benzoquinone  (mitochondrion)
   Genes: COQ3 [YOL096C] and COQ4 [YDR204W] and COQ5 [YML110C] and COQ6 [YGR255C] and CAT5 [YOR125C] and COQ8 [YGL119W] and COQ9 [YLR201C]

6. 2 hexaprenyl 3 methyl 5 hydroxy 6 methoxy 1 4 benzoquinone methyltransferase  mitochondrial (R_2HMHMBQMTm)
   2 hexaprenyl 3 methyl 5 hydroxy 6 methoxy 1 4 benzoquinone + S Adenosyl L methionine → S Adenosyl L homocysteine + Ubiquinone_6  (mitochondrion)
   Genes: COQ3 [YOL096C] and COQ4 [YDR204W] and COQ5 [YML110C] and COQ6 [YGR255C] and CAT5 [YOR125C] and COQ8 [YGL119W] and COQ9 [YLR201C]

7. 3 Hexaprenyl 4 5 dihydroxybenzoate hydroxylase  mitochondrial (R_3OPHB5Hm)
   3 Hexaprenyl 4 hydroxybenzoate → 3 Hexaprenyl 4 5 dihydroxybenzoate  (cytosol)

8. Trans pentaprenyltranstransferase  mitochondrial (R_PPTTm), EC 2.5.1.-
   Isopentenyl_diphosphate + all trans Pentaprenyl diphosphate → all trans Hexaprenyl diphosphate  (mitochondrion)
   Genes: COQ1 [YBR003W]

9. Hydroxybenzoate octaprenyltransferase  mitochondrial (R_HBZOPT6m), EC 2.5.1.39
   4_Hydroxybenzoate + all trans Hexaprenyl diphosphate → 3 Hexaprenyl 4 hydroxybenzoate  (mitochondrion)
   Genes: COQ2 [YNR041C]

Genes: COQ3, COQ4, COQ5, COQ6, CAT5, COQ8, COQ9, COQ2, COQ1